Pathway: Metabolic pathways - Macrococcoides canis (part 5 of 6)
KEGG pathway mcak01100
Organism: Macrococcoides canis (Prokaryotes > Bacteria > Bacilli > Macrococcoides)
Projected from a reference pathway through KEGG orthologs, so not all of it need apply to this organism.

Further reactions
* Guanosine 3',5'-bis(diphosphate) <=> GDP. Guanosine 3',5'-bis(diphosphate) + H2O <=> GDP + Diphosphate (R00336, EC 3.1.7.2). Catalysed by GTP diphosphokinase / guanosine-3',5'-bis(diphosphate) 3'-diphosphatase: relA.
* GDP <=> GTP. GTP + Pyruvate <=> GDP + Phosphoenolpyruvate (R00430, EC 2.7.1.40). Catalysed by pyruvate kinase: pyk.
* Guanine <=> GMP. GMP + Diphosphate <=> Guanine + 5-Phospho-alpha-D-ribose 1-diphosphate (R01229, EC 2.4.2.22, 2.4.2.8). Catalysed by hypoxanthine phosphoribosyltransferase: hpt (MCCS_24680); xanthine phosphoribosyltransferase: xpt (MCCS_25380).
* Xanthine <=> Xanthosine 5'-phosphate. Xanthosine 5'-phosphate + Diphosphate <=> Xanthine + 5-Phospho-alpha-D-ribose 1-diphosphate (R02142, EC 2.4.2.22, 2.4.2.8). Catalysed by hypoxanthine phosphoribosyltransferase: hpt; xanthine phosphoribosyltransferase: xpt.
* Xanthosine 5'-phosphate <=> Xanthosine. Xanthosine 5'-phosphate + H2O <=> Xanthosine + Orthophosphate (R02719, EC 3.1.3.5). Catalysed by 5'-nucleotidase: yfkN_1.
* Xanthosine <=> Xanthine. Xanthosine + Orthophosphate <=> Xanthine + alpha-D-Ribose 1-phosphate (R02297, EC 2.4.2.1). Catalysed by purine-nucleoside phosphorylase: deoD.
* dGTP <=> dGMP. dGTP + H2O <=> dGMP + Diphosphate (R01855, EC 3.6.1.-). Catalysed by XTP/dITP diphosphohydrolase: MCCS_17140.
* Deoxyguanosine <=> dGMP. ATP + Deoxyguanosine <=> ADP + dGMP (R01967, EC 2.7.1.113). Catalysed by deoxyguanosine kinase: dgk (MCCS_23980).
* Deoxyguanosine <=> dGMP. dGMP + H2O <=> Deoxyguanosine + Orthophosphate (R01968, EC 3.1.3.5). Catalysed by 5'-nucleotidase: yfkN_1.
* Deoxyguanosine <=> Guanine. Deoxyguanosine + Orthophosphate <=> Guanine + 2-Deoxy-D-ribose 1-phosphate (R01969, EC 2.4.2.1). Catalysed by purine-nucleoside phosphorylase: deoD.
* Dihydrofolate <=> Folate. Dihydrofolate + NAD+ <=> Folate + NADH + H+ (R02235, EC 1.5.1.3). Catalysed by dihydrofolate reductase: folA.
* Folate <=> Tetrahydrofolate. Tetrahydrofolate + 2 NAD+ <=> Folate + 2 NADH + 2 H+ (R00937, EC 1.5.1.3). Catalysed by dihydrofolate reductase: folA.
* Folinic acid <=> 5,10-Methenyltetrahydrofolate. ATP + Folinic acid + H+ <=> ADP + Orthophosphate + 5,10-Methenyltetrahydrofolate (R02301, EC 6.3.3.2). Catalysed by 5-formyltetrahydrofolate cyclo-ligase: MCCS_14780.
* Tetrahydrofolate <=> 10-Formyltetrahydrofolate. L-Methionyl-tRNA + 10-Formyltetrahydrofolate <=> Tetrahydrofolate + N-Formylmethionyl-tRNA (R03940, EC 2.1.2.9). Catalysed by methionyl-tRNA formyltransferase: fmt (MCCS_10290).
* Tetrahydrofolate <=> 5,10-Methenyltetrahydrofolate. 5'-Phosphoribosylglycinamide + 5,10-Methenyltetrahydrofolate + H2O <=> 5'-Phosphoribosyl-N-formylglycinamide + Tetrahydrofolate (R04326, EC 2.1.2.2). Catalysed by phosphoribosylglycinamide formyltransferase 1: purN.
* Folate <=> Tetrahydrofolate. Tetrahydrofolate + 2 NADP+ <=> Folate + 2 NADPH + 2 H+ (R00940, EC 1.5.1.3). Catalysed by dihydrofolate reductase: folA.
* Dihydrofolate <=> Folate. Dihydrofolate + NADP+ <=> Folate + NADPH + H+ (R02236, EC 1.5.1.3). Catalysed by dihydrofolate reductase: folA.
* L-Methionine <=> Methanethiol. O-Acetyl-L-homoserine + Methanethiol <=> L-Methionine + Acetate (R00651, EC 2.5.1.49). Catalysed by O-acetylhomoserine (thiol)-lyase: mdeA (MCCS_01390).
* Thiosulfate <=> Sulfite. Thiosulfate + Cyanide ion <=> Sulfite + Thiocyanate (R01931, EC 2.8.1.1). Catalysed by thiosulfate/3-mercaptopyruvate sulfurtransferase: sseA.
* Adenosine <=> Adenine. Adenosine + Orthophosphate <=> Adenine + alpha-D-Ribose 1-phosphate (R01561, EC 2.4.2.1). Catalysed by purine-nucleoside phosphorylase: deoD; purine-nucleoside/S-methyl-5'-thioadenosine phosphorylase / adenosine deaminase: MCCS_09880.
* AMP <=> Adenine. AMP + Diphosphate <=> Adenine + 5-Phospho-alpha-D-ribose 1-diphosphate (R00190, EC 2.4.2.7). Catalysed by adenine phosphoribosyltransferase: apt (MCCS_16110).
* dATP <=> dADP. dATP + Pyruvate <=> dADP + Phosphoenolpyruvate (R01138, EC 2.7.1.40). Catalysed by pyruvate kinase: pyk.
* dADP <=> dAMP. ATP + dAMP <=> ADP + dADP (R01547, EC 2.7.4.3). Catalysed by adenylate kinase: adk.
* dAMP <=> Deoxyadenosine. dAMP + H2O <=> Deoxyadenosine + Orthophosphate (R02088, EC 3.1.3.5). Catalysed by 5'-nucleotidase: yfkN_1.
* Deoxyadenosine <=> Adenine. Deoxyadenosine + Orthophosphate <=> Adenine + 2-Deoxy-D-ribose 1-phosphate (R02557, EC 2.4.2.1). Catalysed by purine-nucleoside phosphorylase: deoD.
* dAMP <=> Deoxyadenosine. ATP + Deoxyadenosine <=> ADP + dAMP (R02089, EC 2.7.1.76). Catalysed by deoxyadenosine/deoxycytidine kinase: dck (MCCS_23990).
* L-Methionine <=> L-Methionine S-oxide. L-Methionine + Thioredoxin disulfide + H2O <=> L-Methionine S-oxide + Thioredoxin (R02025, EC 1.8.4.14). Catalysed by L-methionine (R)-S-oxide reductase: msrC (MCCS_18040).
* 1-(5'-Phosphoribosyl)-5-amino-4-imidazolecarboxamide <=> 5-Amino-4-imidazolecarboxyamide. 1-(5'-Phosphoribosyl)-5-amino-4-imidazolecarboxamide + Diphosphate <=> 5-Amino-4-imidazolecarboxyamide + 5-Phospho-alpha-D-ribose 1-diphosphate (R04378, EC 2.4.2.7). Catalysed by adenine phosphoribosyltransferase: apt.
* Hypoxanthine <=> Deoxyinosine. Deoxyinosine + Orthophosphate <=> Hypoxanthine + 2-Deoxy-D-ribose 1-phosphate (R02748, EC 2.4.2.1). Catalysed by purine-nucleoside phosphorylase: deoD.
* IMP <=> Hypoxanthine. IMP + Diphosphate <=> Hypoxanthine + 5-Phospho-alpha-D-ribose 1-diphosphate (R01132, EC 2.4.2.8). Catalysed by hypoxanthine phosphoribosyltransferase: hpt.
* Dimethylallyl diphosphate <=> tRNA containing 6-isopentenyladenosine. Dimethylallyl diphosphate + tRNA adenine <=> Diphosphate + tRNA containing 6-isopentenyladenosine (R01122, EC 2.5.1.75). Catalysed by tRNA dimethylallyltransferase: miaA (MCCS_11340).
* 3-Methyl-2-oxobutanoic acid <=> L-Valine. L-Valine + H2O + NAD+ <=> 3-Methyl-2-oxobutanoic acid + Ammonia + NADH + H+ (R01434, EC 1.4.1.9). Catalysed by leucine dehydrogenase: ldh_2 (MCCS_13520).
* 2-Oxobutanoate <=> Propanoyl-CoA. 2-Oxobutanoate + CoA <=> Propanoyl-CoA + Formate (R06987, EC 2.3.1.54). Catalysed by formate C-acetyltransferase: pflB.
* (S)-3-Methyl-2-oxopentanoic acid <=> L-Isoleucine. L-Isoleucine + NAD+ + H2O <=> (S)-3-Methyl-2-oxopentanoic acid + Ammonia + NADH + H+ (R02196, EC 1.4.1.9). Catalysed by leucine dehydrogenase: ldh_2.
* D-Fructose 1-phosphate <=> Glycerone phosphate. D-Fructose 1-phosphate <=> Glycerone phosphate + D-Glyceraldehyde (R02568, EC 4.1.2.13). Catalysed by fructose-bisphosphate aldolase, class II: fba.
* D-Fructose 1-phosphate <=> D-Fructose 1,6-bisphosphate. ATP + D-Fructose 1-phosphate <=> ADP + D-Fructose 1,6-bisphosphate (R13203, EC 2.7.1.56). Catalysed by 1-phosphofructokinase: lacC (MCCS_06560).
* D-Mannose <=> D-Mannose 6-phosphate. Protein N(pi)-phospho-L-histidine + D-Mannose <=> Protein histidine + D-Mannose 6-phosphate (R02630, EC 2.7.1.191). Catalysed by mannose PTS system EIIBCA component: manP (MCCS_05260).
* D-Fructose <=> D-Fructose 1-phosphate. Protein N(pi)-phospho-L-histidine + D-Fructose <=> Protein histidine + D-Fructose 1-phosphate (R03232, EC 2.7.1.202). Catalysed by fructose PTS system EIIBC or EIIC component: fruA (MCCS_06570).
* alpha-D-Glucose <=> beta-D-Glucose (R01602, EC 5.1.3.3). Catalysed by aldose 1-epimerase: mro.
* beta-D-Glucose <=> beta-D-Glucose 6-phosphate. ATP + beta-D-Glucose <=> ADP + beta-D-Glucose 6-phosphate (R01600, EC 2.7.1.2). Catalysed by glucokinase: glcK.
* alpha-D-Glucose 6-phosphate <=> alpha-D-Glucose. Protein N(pi)-phospho-L-histidine + D-Glucose <=> Protein histidine + alpha-D-Glucose 6-phosphate (R02738, EC 2.7.1.199). Catalysed by sugar PTS system EIIA component: crr (MCCS_12560); glucose PTS system EIICBA or EIICB component: ptsG (MCCS_11880).
* CMP <=> Cytidine. CMP + H2O <=> Cytidine + Orthophosphate (R00511, EC 3.1.3.5). Catalysed by 5'-nucleotidase: yfkN_1.
* Cytidine <=> Uridine. Cytidine + H2O <=> Uridine + Ammonia (R01878, EC 3.5.4.5). Catalysed by cytidine deaminase: cdd_1 (MCCS_15090), cdd_2 (MCCS_15480).
* Uracil <=> Pseudouridine 5'-phosphate. Uracil + D-Ribose 5-phosphate <=> Pseudouridine 5'-phosphate + H2O (R01055, EC 4.2.1.70). Catalysed by pseudouridylate synthase: psuG (MCCS_05480).
* Cytidine <=> Cytosine. Cytidine + Orthophosphate <=> Cytosine + alpha-D-Ribose 1-phosphate (R02296, EC 2.4.2.2). Catalysed by pyrimidine-nucleoside phosphorylase: pdp.
* CMP <=> Cytidine. ATP + Cytidine <=> ADP + CMP (R00513, EC 2.7.1.48). Catalysed by uridine kinase: udk (MCCS_15840).
* CMP <=> Cytidine. UTP + Cytidine <=> UDP + CMP (R00516). Catalysed by uridine kinase: udk.
* CMP <=> Cytidine. GTP + Cytidine <=> GDP + CMP (R00517, EC 2.7.1.48). Catalysed by uridine kinase: udk.
* CMP <=> Cytidine. dATP + Cytidine <=> dADP + CMP (R01548). Catalysed by uridine kinase: udk.
* CMP <=> Cytidine. dGTP + Cytidine <=> dGDP + CMP (R02091). Catalysed by uridine kinase: udk.
* CMP <=> Cytidine. dCTP + Cytidine <=> dCDP + CMP (R02371). Catalysed by uridine kinase: udk.
* CMP <=> Cytidine. dUTP + Cytidine <=> dUDP + CMP (R02372). Catalysed by uridine kinase: udk.
* CDP <=> CMP. ATP + CMP <=> ADP + CDP (R00512, EC 2.7.4.25). Catalysed by CMP/dCMP kinase: cmk (MCCS_13170).
* dUDP <=> dUMP. ATP + dUMP <=> ADP + dUDP (R02098, EC 2.7.4.9). Catalysed by dTMP kinase: tmk.
* dUMP <=> dCMP. dCMP + H2O <=> dUMP + Ammonia (R01663, EC 3.5.4.12). Catalysed by dCMP deaminase: tadA_1 (MCCS_15700).
* L-Serine <=> Dehydroalanine. L-Serine <=> Dehydroalanine + H2O (R00590, EC 4.3.1.17). Catalysed by L-serine dehydratase: sdhB, sdhA.
* L-Serine <=> 5,10-Methylenetetrahydromethanopterin. L-Serine + 5,6,7,8-Tetrahydromethanopterin <=> 5,10-Methylenetetrahydromethanopterin + Glycine + H2O (R09099, EC 2.1.2.1). Catalysed by glycine hydroxymethyltransferase: glyA.
* Chitobiose <=> N-Acetyl-D-glucosamine. Chitobiose + H2O <=> 2 N-Acetyl-D-glucosamine (R00022, EC 3.2.1.52). Catalysed by beta-N-acetylhexosaminidase: ybbD (MCCS_16290).
* Uroporphyrinogen I <=> Coproporphyrinogen I. Uroporphyrinogen I <=> Coproporphyrinogen I + 4 CO2 (R04972, EC 4.1.1.37). Catalysed by uroporphyrinogen decarboxylase: hemE.
* Heme <=> Heme O. Heme + H2O + trans,trans-Farnesyl diphosphate <=> Heme O + Diphosphate (R07411, EC 2.5.1.141). Catalysed by heme o synthase: ctaB2 (MCCS_09580).
* Heme O <=> Heme A. Heme O + H2O + 2 Acceptor <=> Heme A + 2 Reduced acceptor (R07412, EC 1.17.99.9). Catalysed by heme a synthase: ctaA (MCCS_09570).
* Hydroxyproline <=> L-1-Pyrroline-3-hydroxy-5-carboxylate. Hydroxyproline + NAD+ <=> L-1-Pyrroline-3-hydroxy-5-carboxylate + NADH + H+ (R03291, EC 1.5.1.2). Catalysed by pyrroline-5-carboxylate reductase: proC_1, proC_2.
* Hydroxyproline <=> L-1-Pyrroline-3-hydroxy-5-carboxylate. Hydroxyproline + NADP+ <=> L-1-Pyrroline-3-hydroxy-5-carboxylate + NADPH + H+ (R03293, EC 1.5.1.2). Catalysed by pyrroline-5-carboxylate reductase: proC_1, proC_2.
* alpha-D-Ribose 1-phosphate <=> D-Ribose 5-phosphate (R01057, EC 5.4.2.2, 5.4.2.7). Catalysed by phosphoglucomutase: pgcA; phosphopentomutase: deoB (MCCS_23110).
* UMP <=> Uridine. UMP + H2O <=> Uridine + Orthophosphate (R00963, EC 3.1.3.5). Catalysed by 5'-nucleotidase: yfkN_1.
* UMP <=> Uracil. UMP + Diphosphate <=> Uracil + 5-Phospho-alpha-D-ribose 1-diphosphate (R00966, EC 2.4.2.9). Catalysed by uracil phosphoribosyltransferase: upp (MCCS_22800); pyrimidine operon attenuation protein / uracil phosphoribosyltransferase: pyrR (MCCS_09970).
* UMP <=> Uridine. UTP + Uridine <=> UDP + UMP (R00967). Catalysed by uridine kinase: udk.
* UMP <=> Uridine. GTP + Uridine <=> GDP + UMP (R00968, EC 2.7.1.48). Catalysed by uridine kinase: udk.
* UMP <=> Uridine. ITP + Uridine <=> IDP + UMP (R00970). Catalysed by uridine kinase: udk.
* UMP <=> Uridine. dGTP + Uridine <=> dGDP + UMP (R01880). Catalysed by uridine kinase: udk.
* UMP <=> Uridine. dTTP + Uridine <=> dTDP + UMP (R02097). Catalysed by uridine kinase: udk.
* UMP <=> Uridine. dCTP + Uridine <=> dCDP + UMP (R02327). Catalysed by uridine kinase: udk.
* UMP <=> Uridine. dUTP + Uridine <=> dUDP + UMP (R02332). Catalysed by uridine kinase: udk.
* Thiamin diphosphate <=> Thiamin monophosphate. Thiamin diphosphate + H2O <=> Thiamin monophosphate + Orthophosphate (R00615, EC 3.6.1.-). Catalysed by ribosome biogenesis GTPase / thiamine phosphate phosphatase: rsgA.
* Thiamin diphosphate <=> Thiamin triphosphate. Thiamin diphosphate + ADP <=> Thiamin triphosphate + AMP (R11319, EC 2.7.4.3). Catalysed by adenylate kinase: adk.
* Inositol 1-phosphate <=> myo-Inositol. Inositol 1-phosphate + H2O <=> myo-Inositol + Orthophosphate (R01185, EC 3.1.3.25). Catalysed by myo-inositol-1(or 4)-monophosphatase: suhB.
* 2-Polyprenyl-6-methoxy-1,4-benzoquinone <=> 2-Polyprenyl-3-methyl-6-methoxy-1,4-benzoquinone. 2-Polyprenyl-6-methoxy-1,4-benzoquinone + S-Adenosyl-L-methionine <=> 2-Polyprenyl-3-methyl-6-methoxy-1,4-benzoquinone + S-Adenosyl-L-homocysteine (R08774). Catalysed by demethylmenaquinone methyltransferase / 2-methoxy-6-polyprenyl-1,4-benzoquinol methylase: ubiE.
* Links Ubiquinol and Ubiquinone. 2 Ubiquinol + Oxygen + 4 H+ <=> 2 Ubiquinone + 2 H2O + 4 H+ (R11325, EC 7.1.1.7). Catalysed by cytochrome bd ubiquinol oxidase subunit I: ythA (MCCS_09240); cytochrome bd ubiquinol oxidase subunit II: ythB (MCCS_09250).
* L-Homocysteine <=> Hydrogen sulfide. L-Homocysteine + H2O <=> Hydrogen sulfide + Ammonia + 2-Oxobutanoate (R01283, EC 4.4.1.2). Catalysed by cystathionine gamma-lyase / homocysteine desulfhydrase: mccB.
* UDP-N-acetylmuramoyl-L-alanyl-gamma-D-glutamyl-meso-2,6-diaminopimelate <=> UDP-N-acetylmuramoyl-L-alanyl-D-glutamyl-6-carboxy-L-lysyl-D-alanyl-D-alanine. ATP + UDP-N-acetylmuramoyl-L-alanyl-gamma-D-glutamyl-meso-2,6-diaminopimelate + D-Alanyl-D-alanine <=> ADP + Orthophosphate + UDP-N-acetylmuramoyl-L-alanyl-D-glutamyl-6-carboxy-L-lysyl-D-alanyl-D-alanine (R04617, EC 6.3.2.10). Catalysed by UDP-N-acetylmuramoyl-tripeptide--D-alanyl-D-alanine ligase: murF_1 (MCCS_22500), murF_2 (MCCS_23280).
* UDP-N-acetylmuramoyl-L-alanyl-D-glutamyl-6-carboxy-L-lysyl-D-alanyl-D-alanine <=> Undecaprenyl-diphospho-N-acetylmuramoyl-L-alanyl-D-glutamyl-meso-2,6-diaminopimeloyl-D-alanyl-D-alanine. UDP-N-acetylmuramoyl-L-alanyl-D-glutamyl-6-carboxy-L-lysyl-D-alanyl-D-alanine + di-trans,poly-cis-Undecaprenyl phosphate <=> UMP + Undecaprenyl-diphospho-N-acetylmuramoyl-L-alanyl-D-glutamyl-meso-2,6-diaminopimeloyl-D-alanyl-D-alanine (R05630, EC 2.7.8.13). Catalysed by phospho-N-acetylmuramoyl-pentapeptide-transferase: mraY (MCCS_09830).
* Undecaprenyl-diphospho-N-acetylmuramoyl-L-alanyl-D-glutamyl-meso-2,6-diaminopimeloyl-D-alanyl-D-alanine <=> Undecaprenyl-diphospho-N-acetylmuramoyl-(N-acetylglucosamine)-L-alanyl-D-glutamyl-meso-2,6-diaminopimeloyl-D-alanyl-D-alanine. Undecaprenyl-diphospho-N-acetylmuramoyl-L-alanyl-D-glutamyl-meso-2,6-diaminopimeloyl-D-alanyl-D-alanine + UDP-N-acetyl-alpha-D-glucosamine <=> Undecaprenyl-diphospho-N-acetylmuramoyl-(N-acetylglucosamine)-L-alanyl-D-glutamyl-meso-2,6-diaminopimeloyl-D-alanyl-D-alanine + UDP (R05032, EC 2.4.1.227). Catalysed by UDP-N-acetylglucosamine--N-acetylmuramyl-(pentapeptide) pyrophosphoryl-undecaprenol N-acetylglucosamine transferase: murG (MCCS_12530).
* Sucrose <=> D-Glucose + D-Fructose. Sucrose + H2O <=> D-Fructose + D-Glucose (R00801, EC 3.2.1.20). Catalysed by alpha-glucosidase: malL (MCCS_02900).
* alpha,alpha'-Trehalose 6-phosphate <=> D-Glucose. H2O + alpha,alpha'-Trehalose 6-phosphate <=> D-Glucose + D-Glucose 6-phosphate (R00837, EC 3.2.1.93). Catalysed by trehalose-6-phosphate hydrolase: treA (MCCS_25150).
* D-Glucuronolactone <=> D-Glucarate. D-Glucuronolactone + NAD+ + 2 H2O <=> D-Glucarate + NADH + H+ (R02957, EC 1.2.1.3). Catalysed by aldehyde dehydrogenase (NAD+): aldA.
* Indole-3-acetaldehyde <=> Indole-3-acetate. Indole-3-acetaldehyde + NAD+ + H2O <=> Indole-3-acetate + NADH + H+ (R02678, EC 1.2.1.3). Catalysed by aldehyde dehydrogenase (NAD+): aldA.
* L-Formylkynurenine <=> Formylanthranilate. L-Formylkynurenine + H2O <=> Formylanthranilate + L-Alanine (R03936, EC 3.7.1.3). Catalysed by kynureninase: kynU_1, kynU_2.
* Formylanthranilate <=> Anthranilate. Formylanthranilate + H2O <=> Formate + Anthranilate (R00988, EC 3.5.1.9). Catalysed by arylformamidase: kynB_1, kynB_2.
* Anthranilate <=> L-Kynurenine. L-Kynurenine + H2O <=> Anthranilate + L-Alanine (R00987, EC 3.7.1.3). Catalysed by kynureninase: kynU_1, kynU_2.
* 3-Hydroxyanthranilate <=> Cinnavalininate. 2 3-Hydroxyanthranilate + 4 Oxygen <=> Cinnavalininate + 2 Superoxide + 2 Hydrogen peroxide + 2 H+ (R02670, EC 1.11.1.6). Catalysed by catalase: katA (MCCS_01320), katE (MCCS_01800).
* Nicotinate D-ribonucleotide <=> Nicotinate. Nicotinate D-ribonucleotide + Diphosphate + ADP + Orthophosphate <=> Nicotinate + 5-Phospho-alpha-D-ribose 1-diphosphate + ATP + H2O + H+ (R01724, EC 6.3.4.21). Catalysed by nicotinate phosphoribosyltransferase: pncB2 (MCCS_21080).
* Nicotinate D-ribonucleotide <=> Nicotinate D-ribonucleoside. Nicotinate D-ribonucleotide + H2O <=> Nicotinate D-ribonucleoside + Orthophosphate (R03346, EC 3.1.3.5). Catalysed by 5'-nucleotidase: yfkN_1.
* Nicotinate D-ribonucleoside <=> Nicotinate. Nicotinate D-ribonucleoside + Orthophosphate <=> Nicotinate + alpha-D-Ribose 1-phosphate + H+ (R02295, EC 2.4.2.1). Catalysed by purine-nucleoside phosphorylase: deoD.
* NAD+ <=> NADP+. ATP + NAD+ <=> ADP + NADP+ (R00104, EC 2.7.1.23). Catalysed by NAD+ kinase: ppnK_1 (MCCS_08450), ppnK_2 (MCCS_17980).
* NAD+ <=> Nicotinamide. NAD+ + Histone N6-acetyl-L-lysine + H2O <=> Nicotinamide + Histone-L-lysine + O-Acetyl-ADP-ribose + H+ (R10633, EC 2.3.1.286). Catalysed by NAD-dependent protein deacetylase/lipoamidase: cobB (MCCS_17110).
* NAD+ <=> Nicotinamide. NAD+ + Protein N6-acetyl-L-lysine + H2O <=> Nicotinamide + Protein lysine + O-Acetyl-ADP-ribose + H+ (R10634, EC 2.3.1.286). Catalysed by NAD-dependent protein deacetylase/lipoamidase: cobB.
* dGDP <=> dGTP. dGTP + Pyruvate <=> dGDP + Phosphoenolpyruvate (R01858, EC 2.7.1.40). Catalysed by pyruvate kinase: pyk.
* dGDP <=> dGMP. ATP + dGMP <=> ADP + dGDP (R02090, EC 2.7.4.8). Catalysed by guanylate kinase: gmk.
* dCDP <=> dCMP. ATP + dCMP <=> ADP + dCDP (R01665, EC 2.7.4.25). Catalysed by CMP/dCMP kinase: cmk.
* 4-Methyl-2-oxopentanoate <=> L-Leucine. L-Leucine + H2O + NAD+ <=> 4-Methyl-2-oxopentanoate + Ammonia + NADH + H+ (R01088, EC 1.4.1.9). Catalysed by leucine dehydrogenase: ldh_2.
* L-Alanine <=> Pyruvate. L-Alanine + NAD+ + H2O <=> Pyruvate + Ammonia + NADH + H+ (R00396, EC 1.4.1.1). Catalysed by alanine dehydrogenase: ald (MCCS_17900).
* L-Alanine <=> D-Alanine (R00401, EC 5.1.1.1). Catalysed by alanine racemase: alr2 (MCCS_12340), alr1 (MCCS_22440).
* 2,3-Dihydroxytoluene <=> 2-Hydroxy-6-keto-2,4-heptadienoate. 2,3-Dihydroxytoluene + Oxygen <=> 2-Hydroxy-6-keto-2,4-heptadienoate (R04089, EC 1.13.11.2). Catalysed by catechol 2,3-dioxygenase: catE.
* Formate <=> CO2. Formate + NAD+ <=> H+ + CO2 + NADH (R00519, EC 1.17.1.9). Catalysed by formate dehydrogenase major subunit: MCCS_09460.
* N(omega)-Hydroxyarginine <=> Nitric oxide. 2 N(omega)-Hydroxyarginine + Reduced flavodoxin + 2 Oxygen <=> 2 L-Citrulline + 2 Nitric oxide + Oxidized flavodoxin + 2 H2O (R11713, EC 1.14.14.47). Catalysed by nitric-oxide synthase, bacterial: nos (MCCS_21100).
* L-Arginine <=> N(omega)-Hydroxyarginine. 2 L-Arginine + 2 Reduced flavodoxin + 2 Oxygen <=> 2 N(omega)-Hydroxyarginine + 2 Oxidized flavodoxin + 2 H2O (R11712, EC 1.14.14.47). Catalysed by nitric-oxide synthase, bacterial: nos.
* L-Citrulline <=> L-Arginine. 2 L-Arginine + 3 Reduced flavodoxin + 4 Oxygen <=> 2 L-Citrulline + 2 Nitric oxide + 3 Oxidized flavodoxin + 4 H2O (R11711, EC 1.14.14.47). Catalysed by nitric-oxide synthase, bacterial: nos.
* Pyridoxamine phosphate <=> Pyridoxamine. ATP + Pyridoxamine <=> ADP + Pyridoxamine phosphate (R02493, EC 2.7.1.35). Catalysed by pyridoxine kinase: pdxK.
* D-Glucono-1,5-lactone <=> beta-D-Glucose. beta-D-Glucose + NAD+ <=> D-Glucono-1,5-lactone + NADH + H+ (R01520, EC 1.1.1.47). Catalysed by glucose 1-dehydrogenase: gdhIV (MCCS_03100), MCCS_20860.
* D-Glucono-1,5-lactone <=> beta-D-Glucose. beta-D-Glucose + NADP+ <=> D-Glucono-1,5-lactone + NADPH + H+ (R01521, EC 1.1.1.47). Catalysed by glucose 1-dehydrogenase: gdhIV, MCCS_20860.
* O-Phospho-L-serine <=> L-Cysteine. O-Phospho-L-serine + Hydrogen sulfide <=> L-Cysteine + Orthophosphate (R07274, EC 2.5.1.47). Catalysed by cysteine synthase: cysK.
* Thiamine <=> 5-(2-Hydroxyethyl)-4-methylthiazole + 4-Amino-5-hydroxymethyl-2-methylpyrimidine. Thiamine + H2O <=> 4-Amino-5-hydroxymethyl-2-methylpyrimidine + 5-(2-Hydroxyethyl)-4-methylthiazole + H+ (R02133, EC 3.5.99.2). Catalysed by thiaminase (transcriptional activator TenA): tenA (MCCS_22600).
* 4-Amino-5-aminomethyl-2-methylpyrimidine <=> 4-Amino-5-hydroxymethyl-2-methylpyrimidine. 4-Amino-5-aminomethyl-2-methylpyrimidine + H2O <=> 4-Amino-5-hydroxymethyl-2-methylpyrimidine + Ammonia (R09993, EC 3.5.99.2). Catalysed by thiaminase (transcriptional activator TenA): tenA.
* Thymine <=> Thymidine. Thymidine + Orthophosphate <=> Thymine + 2-Deoxy-D-ribose 1-phosphate (R01570, EC 2.4.2.2). Catalysed by pyrimidine-nucleoside phosphorylase: pdp.
* Thymidine <=> dTMP. ATP + Thymidine <=> ADP + dTMP (R01567, EC 2.7.1.21). Catalysed by thymidine kinase: tdk (MCCS_22880).
* Thymidine <=> dTMP. dTMP + H2O <=> Thymidine + Orthophosphate (R01569, EC 3.1.3.5). Catalysed by 5'-nucleotidase: yfkN_1.
* Biotin <=> Biotinyl-5'-AMP. ATP + Biotin <=> Diphosphate + Biotinyl-5'-AMP (R01074, EC 6.3.4.15). Catalysed by BirA family transcriptional regulator, biotin operon repressor / biotin---[acetyl-CoA-carboxylase] ligase: birA (MCCS_12910).
* Biotinyl-5'-AMP <=> Holo-[carboxylase]. Biotinyl-5'-AMP + Apo-[carboxylase] <=> AMP + Holo-[carboxylase] (R05145, EC 6.3.4.15). Catalysed by BirA family transcriptional regulator, biotin operon repressor / biotin---[acetyl-CoA-carboxylase] ligase: birA.
* HCO3- <=> CO2. HCO3- + H+ <=> CO2 + H2O (R10092, EC 4.2.1.1). Catalysed by carbonic anhydrase: mtcA1 (MCCS_20620).
* Starch <=> Dextrin. Starch <=> Dextrin + Maltose (R02112, EC 3.2.1.1). Catalysed by alpha-amylase: MCCS_04810.
* Maltodextrin <=> Maltose. Maltodextrin + H2O <=> Maltose (R11262, EC 3.2.1.1). Catalysed by alpha-amylase: MCCS_04810.
* Maltose <=> D-Glucose. Maltose + H2O <=> 2 D-Glucose (R00028, EC 3.2.1.20). Catalysed by alpha-glucosidase: malL.
* Tetrahydrobiopterin <=> 7,8-Dihydrobiopterin. Tetrahydrobiopterin + NADP+ <=> 7,8-Dihydrobiopterin + NADPH + H+ (R11765, EC 1.5.1.3). Catalysed by dihydrofolate reductase: folA.
* Reduced FMN <=> FMN. Reduced FMN + NADP+ <=> FMN + NADPH + H+ (R05706, EC 1.5.1.38). Catalysed by FMN reductase (NADPH): nfrA (MCCS_19930).
* S-(Hydroxymethyl)glutathione <=> S-Formylglutathione. S-(Hydroxymethyl)glutathione + NAD+ <=> S-Formylglutathione + NADH + H+ (R06983, EC 1.1.1.284). Catalysed by S-(hydroxymethyl)glutathione dehydrogenase / alcohol dehydrogenase: MCCS_00660.
* Molybdoenzyme molybdenum cofactor <=> Guanylyl molybdenum cofactor. Molybdoenzyme molybdenum cofactor + GTP <=> Guanylyl molybdenum cofactor + Diphosphate (R11581, EC 2.7.7.77). Catalysed by molybdenum cofactor guanylyltransferase: mobA (MCCS_02690).
* 5-Oxoproline <=> L-Glutamate. ATP + 5-Oxoproline + 2 H2O <=> ADP + Orthophosphate + L-Glutamate (R00251, EC 3.5.2.9). Catalysed by 5-oxoprolinase (ATP-hydrolysing) subunit A: MCCS_19180.
* Propanoate <=> Propanoyl-CoA. ATP + Propanoate + CoA <=> AMP + Diphosphate + Propanoyl-CoA (R00925, EC 6.2.1.1). Catalysed by acetyl-CoA synthetase: acsA.
* Propanoate <=> Propanoyl phosphate. ATP + Propanoate <=> ADP + Propanoyl phosphate (R01353, EC 2.7.2.1). Catalysed by acetate kinase: ackA.
* D-Tagatose 6-phosphate <=> D-Tagatose 1,6-bisphosphate. D-Tagatose 6-phosphate + ATP <=> D-Tagatose 1,6-bisphosphate + ADP (R03236, EC 2.7.1.11). Catalysed by 6-phosphofructokinase 1: pfkA.
* D-Tagatose 6-phosphate <=> D-Tagatose 1,6-bisphosphate. CTP + D-Tagatose 6-phosphate <=> CDP + D-Tagatose 1,6-bisphosphate (R03237, EC 2.7.1.11). Catalysed by 6-phosphofructokinase 1: pfkA.
* D-Tagatose 6-phosphate <=> D-Tagatose 1,6-bisphosphate. UTP + D-Tagatose 6-phosphate <=> UDP + D-Tagatose 1,6-bisphosphate (R03238, EC 2.7.1.11). Catalysed by 6-phosphofructokinase 1: pfkA.
* D-Tagatose 6-phosphate <=> D-Tagatose 1,6-bisphosphate. ITP + D-Tagatose 6-phosphate <=> IDP + D-Tagatose 1,6-bisphosphate (R03239, EC 2.7.1.11). Catalysed by 6-phosphofructokinase 1: pfkA.
* myo-Inositol 4-phosphate <=> myo-Inositol. myo-Inositol 4-phosphate + H2O <=> myo-Inositol + Orthophosphate (R01186, EC 3.1.3.25). Catalysed by myo-inositol-1(or 4)-monophosphatase: suhB.
* 4-Aminobutyraldehyde <=> 4-Aminobutanoate. 4-Aminobutyraldehyde + NADP+ + H2O <=> 4-Aminobutanoate + NADPH + H+ (R01986, EC 1.2.1.3). Catalysed by aldehyde dehydrogenase (NAD+): aldA.
* 4-Aminobutyraldehyde <=> 4-Aminobutanoate. 4-Aminobutyraldehyde + NAD+ + H2O <=> 4-Aminobutanoate + NADH + H+ (R02549, EC 1.2.1.3). Catalysed by aldehyde dehydrogenase (NAD+): aldA.
* Putrescine <=> N-Acetylputrescine. Acetyl-CoA + Putrescine <=> CoA + N-Acetylputrescine (R01154, EC 2.3.1.57). Catalysed by diamine N-acetyltransferase: MCCS_01170.
* 5-Hydroxy-N-formylkynurenine <=> 5-Hydroxykynurenine. 5-Hydroxy-N-formylkynurenine + H2O <=> 5-Hydroxykynurenine + Formate (R04911, EC 3.5.1.9). Catalysed by arylformamidase: kynB_1, kynB_2.
* 3,4-Dihydroxymandelaldehyde <=> 3,4-Dihydroxyphenylethyleneglycol. 3,4-Dihydroxyphenylethyleneglycol + NAD+ <=> 3,4-Dihydroxymandelaldehyde + NADH + H+ (R04880, EC 1.1.1.1). Catalysed by S-(hydroxymethyl)glutathione dehydrogenase / alcohol dehydrogenase: MCCS_00660.
* L-Glutamate 5-semialdehyde <=> L-Glutamate. L-Glutamate 5-semialdehyde + NAD+ + H2O <=> L-Glutamate + NADH + H+ (R00245, EC 1.2.1.88). Catalysed by 1-pyrroline-5-carboxylate dehydrogenase: rocA1.
* 3'-Phosphoadenylyl sulfate <=> Adenylyl sulfate. 3'-Phosphoadenylyl sulfate + H2O <=> Adenylyl sulfate + Orthophosphate (R00508, EC 3.1.3.7). Catalysed by bifunctional oligoribonuclease and PAP phosphatase NrnA: nrnA_2 (MCCS_17840).
* sn-Glycerol 3-phosphate <=> Glycerone phosphate. sn-Glycerol 3-phosphate + NAD+ <=> Glycerone phosphate + NADH + H+ (R00842, EC 1.1.1.94). Catalysed by glycerol-3-phosphate dehydrogenase (NAD(P)+): gpsA (MCCS_13140).
* sn-Glycerol 3-phosphate <=> Glycerone phosphate. sn-Glycerol 3-phosphate + NADP+ <=> Glycerone phosphate + NADPH + H+ (R00844, EC 1.1.1.94). Catalysed by glycerol-3-phosphate dehydrogenase (NAD(P)+): gpsA.
* sn-Glycerol 3-phosphate <=> Glycerol. ATP + Glycerol <=> ADP + sn-Glycerol 3-phosphate (R00847, EC 2.7.1.30). Catalysed by glycerol kinase: glpK (MCCS_11310).
* sn-Glycerol 3-phosphate <=> Glycerone phosphate. sn-Glycerol 3-phosphate + FAD <=> Glycerone phosphate + FADH2 (R00848, EC 1.1.5.3). Catalysed by glycerol-3-phosphate dehydrogenase: glpD (MCCS_11320).
